SRR9274925.asm1 (Gibbons-Lab/2021_microbiome_course_data): Nucleotide Metabolism
Organism: an organism or community that the file does not name
13 reactions and 12 genes.
The model file names no subsystems; reactions are grouped by the subsystem or pathway that their identifiers have in BiGG, VMH, KEGG or MetaCyc, so a group may be only a fragment of its pathway.

1. Adenylate kinase (Inorganic triphosphate) (ADK2), EC 2.7.4.3
   AMP + Inorganic triphosphate ⇌ ADP + Diphosphate  (cytosol)
   Genes: k141_22_28

2. Adenylate kinase (Inorganic triphosphate) (ADK2_1)
   AMP + Inorganic triphosphate ⇌ ADP + Diphosphate  (cytosol)
   Genes: k141_22_28

3. ADPribose diphosphatase (ADPRDP_1)
   ADPribose + H2O → AMP + Alpha-D-Ribose 5-phosphate + 2 H+  (cytosol)
   Genes: k141_30_57

4. NCAIR synthetase and NCAIR mutase (AIRC4)
   5-amino-1-(5-phospho-D-ribosyl)imidazole + ATP + Bicarbonate → 5-amino-1-(5-phospho-D-ribosyl)imidazole-4-carboxylate + ADP + H+ + Phosphate  (cytosol)
   Genes: k141_38_55 and k141_38_56

5. Aspartate carbamoyltransferase (ASPCT_2)
   L-Aspartate + Carbamoyl phosphate → N-Carbamoyl-L-aspartate + H+ + Phosphate  (cytosol)
   Genes: k141_37_33

6. CTP synthase  NH3 (CTPS1), EC 6.3.4.2
   ATP + Ammonium + UTP → ADP + CTP + 2 H+ + Phosphate  (cytosol)
   Genes: k141_20_46

7. Cytidylate kinase (dCMP,dGTP) (CYTK11_1)
   Cytidine + DGTP ⇌ CMP + DGDP + H+  (cytosol)

8. Dihydoorotic acid dehydrogenase NAD (DHORD6)
   (S)-Dihydroorotate + NAD+ → H+ + NADH + Orotate  (cytosol)
   Genes: k141_37_37 and k141_37_38

9. Deoxyribokinase (DRBK_1)
   ATP + Deoxyribose → 2-Deoxy-D-ribose 5-phosphate + ADP + H+  (cytosol)
   Genes: k141_25_4

10. Glutamyl-tRNA synthetase (GLUTRS_3)
   ATP + L-Glutamate + TRNA (Glu) → AMP + L-Glutamyl-tRNA(Glu) + Diphosphate  (cytosol)
   Genes: k141_28_1

11. 5-Methylcytosine aminohydrolase (MCSNAH), EC 3.5.4.1
   5-Methylcytosine + H2O + H+ → Ammonium + Thymine  (cytosol)
   Genes: k141_29_16

12. Purine-nucleoside phosphorylase (Xanthosine) (PUNP7_1)
   Phosphate + Xanthosine ⇌ Alpha-D-Ribose 1-phosphate + Xanthine  (cytosol)

13. ITP cytidine 5'-phosphotransferase (UUPP)
   Cytidine + ITP → CMP + IDP + H+  (cytosol)
   Genes: k141_24_25

Genes: k141_22_28, k141_30_57, k141_38_55, k141_38_56, k141_37_33, k141_20_46, k141_37_37, k141_37_38, k141_25_4, k141_28_1, k141_29_16, k141_24_25